One subsystem of Lactobacillus helveticus strain CAUH18 (Tjmoutinho/Lactobacillus), a genome-scale metabolic model of Lactobacillus helveticus: 24 reactions and 1 gene.
The model file names no subsystems; reactions are grouped by the subsystem or pathway that their identifiers have in BiGG, VMH, KEGG or MetaCyc, so a group may be only a fragment of its pathway.

- ATP + L-Glutamate + tRNA-Glu → PPi + AMP + H+ + L-Glutamyl-tRNA-Glu in the cytosol. L-Glutamate:tRNA(Glu) ligase (AMP-forming) (EC 6.1.1.17, 6.1.1.24), encoded by 1587_._25_._peg_._373.
- 2 H2O + 4 fe3 → O2 + 4 H+ + 4 Fe2+ in the cytosol. Fe(II):oxygen oxidoreductase (EC 1.16.3.1), no gene assigned.
- Sirohydrochlorin + Fe2+ → 2 H+ + Siroheme in the cytosol. S-Adenosyl-L-methionine:uroporphyrin-III C-methyltransferase (EC 4.99.1.4), no gene assigned.
- 2 ADP + 2 Phosphate + 2 L-Glutamate + 2 H+ + Cob(II)yrinate diamide → 2 H2O + 2 ATP + 2 L-Glutamine + Cobyrinate in the cytosol. cobyrinate:L-glutamine amido-ligase (ADP-forming) (EC 6.3.5.11), no gene assigned.
- Cobyrinate → 2 H+ + Cobalt-precorrin 8 in the cytosol. precorrin-8X methylmutase (EC 5.4.1.2, 5.4.99.60), no gene assigned.
- Nicotinate ribonucleotide + Dimethylbenzimidazole → H+ + Niacin + alpha-Ribazole 5'-phosphate in the cytosol. Nicotinate-nucleotide:dimethylbenzimidazole phospho-D-ribosyltransferase (EC 2.4.2.21), no gene assigned.
- H2O + alpha-Ribazole 5'-phosphate → Phosphate + alpha-Ribazole in the cytosol. alpha-ribazole 5-phosphate phosphatase (EC 3.1.3.73), no gene assigned.
- alpha-Ribazole + Adenosylcobinamide-GDP → H+ + GMP + Calomide in the cytosol. Adenosylcobalamin 5'-phosphate synthase (EC 2.7.8.26), no gene assigned.
- NADP + Cobalt-precorrin 6B → NADPH + H+ + Cobalt-precorrin 6 in the cytosol. precorrin-6A reductase (EC 1.3.1.54), no gene assigned.
- 2 H+ + Cobalt-precorrin 2 → Co2+ + Sirohydrochlorin in the cytosol. sirohydrochlorin cobalt-lyase (EC 4.99.1.3), no gene assigned.
- ATP + H+ + Cobinamide → Triphosphate + Adenosyl cobinamide in the cytosol. ATP:cobinamide Cobeta-adenosyltransferase (EC 2.5.1.17), no gene assigned.
- Triphosphate + Adenosyl cobyrinate diamide → ATP + H+ + Cob(I)yrinate diamide in the cytosol. ATP:cob(I)yrinic acid-a,c-diamide Cobeta-adenosyltransferase (EC 2.5.1.17), no gene assigned.
- ADP + Phosphate + H+ + Adenosyl cobinamide → ATP + 1-Aminopropan-2-ol + Adenosylcobyric acid in the cytosol. adenosylcobyric acid:(R)-1-aminopropan-2-ol ligase (ADP-forming) (EC 6.3.1.10), no gene assigned.
- 4 ADP + 4 Phosphate + 4 L-Glutamate + 4 H+ + Adenosylcobyric acid → 4 H2O + 4 ATP + 4 L-Glutamine + Adenosyl cobyrinate diamide in the cytosol. adenosylcobyric acid synthase (glutamine-hydrolysing) (EC 6.3.5.10), no gene assigned.
- GTP + Adenosyl cobinamide → GDP + H+ + Adenosyl cobinamide phosphate in the cytosol. rxn04413 (EC 2.7.1.156), no gene assigned.
- GTP + Adenosyl cobinamide phosphate → PPi + H+ + Adenosylcobinamide-GDP in the cytosol. Adenosyl cobinamide phosphate guanyltransferase (EC 2.7.7.62), no gene assigned.
- Heme + 2 H+ → Protoporphyrin + Fe2+ in the cytosol. protoheme ferro-lyase (protoporphyrin-forming) (EC 4.99.1.1), no gene assigned.
- 6 H2O + 2 Protoporphyrin → 3 O2 + 2 ProtoporphyrinogenIX in the cytosol. Protoporphyrinogen-IX:oxygen oxidoreductase (EC 1.3.3.4), no gene assigned.
- 2 H2O + 2 CO2 + ProtoporphyrinogenIX → O2 + 2 H+ + CoproporphyrinogenIII in the cytosol. Coproporphyrinogen:oxygen oxidoreductase(decarboxylating) (EC 1.3.3.3), no gene assigned.
- 4 CO2 + CoproporphyrinogenIII → 4 H+ + UroporphyrinogenIII in the cytosol. Uroporphyrinogen-III carboxy-lyase (EC 4.1.1.37), no gene assigned.
- 2 S-Adenosyl-L-methionine + UroporphyrinogenIII → 2 S-Adenosyl-homocysteine + H+ + Precorrin 2 in the cytosol. S-Adenosyl-L-methionine:uroporphyrin-III C-methyltransferase (EC 2.1.1.107), no gene assigned.
- S-Adenosyl-homocysteine + H+ + Cobalt-precorrin 5 → S-Adenosyl-L-methionine + Cobalt-precorrin 4 in the cytosol. cobalt-precorrin-4 methyltransferase (EC 2.1.1.133), no gene assigned.
- S-Adenosyl-homocysteine + Cobalt-precorrin 4 → S-Adenosyl-L-methionine + Cobalt-precorrin 3 in the cytosol. precorrin-3B C17-methyltransferase (EC 2.1.1.131), no gene assigned.
- NAD + Precorrin 2 → NADH + 2 H+ + Sirohydrochlorin in the cytosol. S-Adenosyl-L-methionine:uroporphyrin-III C-methyltransferase (EC 1.3.1.76), no gene assigned.

Subsystem: Porphyrin and chlorophyll metabolism